# Biosynthesis of cofactors - Pontibacter korlensis
KEGG pathway pko01240
Organism: Pontibacter korlensis (Prokaryotes > Bacteria > Bacteroidota > Pontibacter)
Genes are placed on KEGG's reference pathway by orthology. The organism may not use every step.
Class: Pathway map

Heme biosynthesis, plants and bacteria, glutamate => heme (module M00121, complete in this genome)
(1) L-Glutamate => L-Glutamyl-tRNA(Glu). tRNA(Glu) + L-Glutamate + ATP <=> L-Glutamyl-tRNA(Glu) + Diphosphate + AMP (R05578, EC 6.1.1.17). Catalysed by glutamyl-tRNA synthetase: PKOR_06635.
(2) L-Glutamyl-tRNA(Glu) => (S)-4-Amino-5-oxopentanoate. L-Glutamyl-tRNA(Glu) + NADPH + H+ <=> (S)-4-Amino-5-oxopentanoate + tRNA(Glu) + NADP+ (R04109, EC 1.2.1.70). Catalysed by glutamyl-tRNA reductase: PKOR_06895, PKOR_12015.
(3) (S)-4-Amino-5-oxopentanoate => 5-Aminolevulinate. 5-Aminolevulinate <=> (S)-4-Amino-5-oxopentanoate (R02272, EC 5.4.3.8). Catalysed by glutamate-1-semialdehyde 2,1-aminomutase: PKOR_19615.
(4) 5-Aminolevulinate => Porphobilinogen. 2 5-Aminolevulinate <=> Porphobilinogen + 2 H2O (R00036, EC 4.2.1.24). Catalysed by porphobilinogen synthase: PKOR_07315.
(5) Porphobilinogen => Hydroxymethylbilane. 4 Porphobilinogen + H2O <=> Hydroxymethylbilane + 4 Ammonia (R00084, EC 2.5.1.61). Catalysed by hydroxymethylbilane synthase: PKOR_09015.
(6) Hydroxymethylbilane => Uroporphyrinogen III. Hydroxymethylbilane <=> Uroporphyrinogen III + H2O (R03165, EC 4.2.1.75). Catalysed by uroporphyrinogen-III synthase: PKOR_05505.
(7) Uroporphyrinogen III => Coproporphyrinogen III. Uroporphyrinogen III <=> Coproporphyrinogen III + 4 CO2 (R03197, EC 4.1.1.37). Catalysed by uroporphyrinogen decarboxylase: hemE (PKOR_10835).
(8) Coproporphyrinogen III => Protoporphyrinogen IX. Coproporphyrinogen III + Oxygen <=> Protoporphyrinogen IX + 2 CO2 + 2 H2O (R03220, EC 1.3.3.3). Catalysed by coproporphyrinogen III oxidase: PKOR_18325.
(9) Protoporphyrinogen IX => Protoporphyrin. Protoporphyrinogen IX + 3 Oxygen <=> Protoporphyrin + 3 Hydrogen peroxide (R03222, EC 1.3.3.4). Catalysed by protoporphyrinogen/coproporphyrinogen III oxidase: PKOR_11305. Alternatively: Protoporphyrinogen IX + 3 Acceptor <=> Protoporphyrin + 3 Reduced acceptor (R12605, EC 1.3.99.-). Catalysed by protoporphyrinogen IX oxidase: PKOR_13545.
(10) Protoporphyrin => Heme. Protoporphyrin + Fe2+ <=> Heme + 2 H+ (R00310, EC 4.98.1.1). Catalysed by protoporphyrin/coproporphyrin ferrochelatase: PKOR_04430.

Tetrahydrofolate biosynthesis, GTP => THF (module M00126, complete in this genome)
(1) GTP => Formamidopyrimidine nucleoside triphosphate. GTP + H2O <=> Formamidopyrimidine nucleoside triphosphate (R00428, EC 3.5.4.16). Catalysed by GTP cyclohydrolase IA: PKOR_09700.
(2) Formamidopyrimidine nucleoside triphosphate => 2,5-Diaminopyrimidine nucleoside triphosphate. Formamidopyrimidine nucleoside triphosphate + H2O <=> 2,5-Diaminopyrimidine nucleoside triphosphate + Formate (R05046, EC 3.5.4.16). Catalysed by GTP cyclohydrolase IA: PKOR_09700.
(3) 2,5-Diaminopyrimidine nucleoside triphosphate <=> 2,5-Diamino-6-(5'-triphosphoryl-3',4'-trihydroxy-2'-oxopentyl)-amino-4-oxopyrimidine (R05048, EC 3.5.4.16). Catalysed by GTP cyclohydrolase IA: PKOR_09700.
(4) 2,5-Diamino-6-(5'-triphosphoryl-3',4'-trihydroxy-2'-oxopentyl)-amino-4-oxopyrimidine => 7,8-Dihydroneopterin 3'-triphosphate. 7,8-Dihydroneopterin 3'-triphosphate + H2O <=> 2,5-Diamino-6-(5'-triphosphoryl-3',4'-trihydroxy-2'-oxopentyl)-amino-4-oxopyrimidine (R04639, EC 3.5.4.16). Catalysed by GTP cyclohydrolase IA: PKOR_09700.
(5) 7,8-Dihydroneopterin 3'-triphosphate => Dihydroneopterin phosphate. Reaction R04638. No gene is listed for this step.
(6) Dihydroneopterin phosphate => 7,8-Dihydroneopterin. Reaction R04621. No gene is listed for this step.
- Alternative to steps 5-6: 7,8-Dihydroneopterin 3'-triphosphate => 7,8-Dihydroneopterin. 7,8-Dihydroneopterin 3'-triphosphate + 3 H2O <=> 7,8-Dihydroneopterin + 3 Orthophosphate (R04620, EC 3.1.3.1). Catalysed by alkaline phosphatase: PKOR_11810.
(7) 7,8-Dihydroneopterin => 6-(Hydroxymethyl)-7,8-dihydropterin. 7,8-Dihydroneopterin <=> Glycolaldehyde + 6-(Hydroxymethyl)-7,8-dihydropterin (R03504, EC 4.1.2.25). Catalysed by 7,8-dihydroneopterin aldolase/epimerase/oxygenase: PKOR_09805.
(8) 6-(Hydroxymethyl)-7,8-dihydropterin => 6-Hydroxymethyl-7,8-dihydropterin diphosphate. ATP + 6-(Hydroxymethyl)-7,8-dihydropterin <=> AMP + 6-Hydroxymethyl-7,8-dihydropterin diphosphate (R03503, EC 2.7.6.3). Catalysed by 2-amino-4-hydroxy-6-hydroxymethyldihydropteridine diphosphokinase: PKOR_21970.
(9) From the product of step 7: 6-(Hydroxymethyl)-7,8-dihydropterin => Dihydropteroate. 6-(Hydroxymethyl)-7,8-dihydropterin + 4-Aminobenzoate <=> Dihydropteroate + H2O (R03066, EC 2.5.1.15). Catalysed by dihydropteroate synthase: PKOR_05225.
(10) From the product of step 8: 6-Hydroxymethyl-7,8-dihydropterin diphosphate => Dihydropteroate. 6-Hydroxymethyl-7,8-dihydropterin diphosphate + 4-Aminobenzoate <=> Diphosphate + Dihydropteroate (R03067, EC 2.5.1.15). Catalysed by dihydropteroate synthase: PKOR_05225.
(11) Dihydropteroate => Dihydrofolate. ATP + Dihydropteroate + L-Glutamate <=> ADP + Orthophosphate + Dihydrofolate (R02237, EC 6.3.2.12, 6.3.2.17). Catalysed by dihydrofolate synthase / folylpolyglutamate synthase: PKOR_19090.
(12) Dihydrofolate <=> Tetrahydrofolate. Tetrahydrofolate + NAD+ <=> Dihydrofolate + NADH + H+ (R00936, EC 1.5.1.3). Catalysed by dihydrofolate reductase: PKOR_22220. Alternatively: Tetrahydrofolate + NADP+ <=> Dihydrofolate + NADPH + H+ (R00939, EC 1.5.1.3). Catalysed by dihydrofolate reductase: PKOR_22220.

Pyrimidine ribonucleotide biosynthesis, UMP => UDP/UTP,CDP/CTP (module M00052, complete in this genome)
(1) UMP <=> UDP. ATP + UMP <=> ADP + UDP (R00158, EC 2.7.4.22). Catalysed by uridylate kinase: pyrH (PKOR_08365).
(2) UDP <=> UTP. ATP + UDP <=> ADP + UTP (R00156, EC 2.7.4.6). Catalysed by nucleoside-diphosphate kinase: PKOR_07900.
(3) UTP => CTP. ATP + UTP + Ammonia <=> ADP + Orthophosphate + CTP (R00571, EC 6.3.4.2). Catalysed by CTP synthase: PKOR_17255. Alternatively: ATP + UTP + L-Glutamine + H2O <=> ADP + Orthophosphate + CTP + L-Glutamate (R00573, EC 6.3.4.2). Catalysed by CTP synthase: PKOR_17255.
(4) CTP <=> CDP. ATP + CDP <=> ADP + CTP (R00570, EC 2.7.4.6). Catalysed by nucleoside-diphosphate kinase: PKOR_07900.

Pantothenate biosynthesis, valine/L-aspartate => pantothenate (module M00119, complete in this genome)
(1) L-Valine <=> 3-Methyl-2-oxobutanoic acid. L-Valine + 2-Oxoglutarate <=> 3-Methyl-2-oxobutanoic acid + L-Glutamate (R01214, EC 2.6.1.42). Catalysed by branched-chain amino acid aminotransferase: PKOR_10025, PKOR_13880, PKOR_13885.
(2) 3-Methyl-2-oxobutanoic acid => 2-Dehydropantoate. 5,10-Methylenetetrahydrofolate + 3-Methyl-2-oxobutanoic acid + H2O <=> Tetrahydrofolate + 2-Dehydropantoate (R01226, EC 2.1.2.11). Catalysed by 3-methyl-2-oxobutanoate hydroxymethyltransferase: PKOR_03175, PKOR_03230, PKOR_09755.
(3) 2-Dehydropantoate => (R)-Pantoate. (R)-Pantoate + NADP+ <=> 2-Dehydropantoate + NADPH + H+ (R02472, EC 1.1.1.169). Catalysed by 2-dehydropantoate 2-reductase: PKOR_17925.
(4) New starting compound: L-Aspartate => beta-Alanine. L-Aspartate <=> beta-Alanine + CO2 (R00489, EC 4.1.1.11). Catalysed by aspartate 1-decarboxylase: PKOR_06670.
(5) (R)-Pantoate + beta-Alanine => Pantothenate. ATP + (R)-Pantoate + beta-Alanine <=> AMP + Diphosphate + Pantothenate (R02473, EC 6.3.2.1). Catalysed by pantoate--beta-alanine ligase: PKOR_06665.

Coenzyme A biosynthesis, pantothenate => CoA (module M00120, complete in this genome)
(1) Pantothenate => D-4'-Phosphopantothenate. ATP + Pantothenate <=> ADP + D-4'-Phosphopantothenate (R03018, EC 2.7.1.33). Catalysed by type III pantothenate kinase: PKOR_06575.
(2) D-4'-Phosphopantothenate => (R)-4'-Phosphopantothenoyl-L-cysteine. CTP + D-4'-Phosphopantothenate + L-Cysteine <=> CMP + Diphosphate + (R)-4'-Phosphopantothenoyl-L-cysteine (R04231, EC 6.3.2.5). Catalysed by phosphopantothenoylcysteine decarboxylase / phosphopantothenate---cysteine ligase: PKOR_02185.
(3) (R)-4'-Phosphopantothenoyl-L-cysteine => Pantetheine 4'-phosphate. (R)-4'-Phosphopantothenoyl-L-cysteine <=> Pantetheine 4'-phosphate + CO2 (R03269, EC 4.1.1.36). Catalysed by phosphopantothenoylcysteine decarboxylase: PKOR_02190; phosphopantothenoylcysteine decarboxylase / phosphopantothenate---cysteine ligase: PKOR_02185.
(4) Pantetheine 4'-phosphate => Dephospho-CoA. ATP + Pantetheine 4'-phosphate <=> Diphosphate + Dephospho-CoA (R03035, EC 2.7.7.3). Catalysed by pantetheine-phosphate adenylyltransferase: PKOR_17600.
(5) Dephospho-CoA => CoA. ATP + Dephospho-CoA <=> ADP + CoA (R00130, EC 2.7.1.24). Catalysed by dephospho-CoA kinase: PKOR_06855.

Adenine ribonucleotide biosynthesis, IMP => ADP,ATP (module M00049, complete in this genome)
(1) IMP => N6-(1,2-Dicarboxyethyl)-AMP. GTP + IMP + L-Aspartate <=> GDP + Orthophosphate + N6-(1,2-Dicarboxyethyl)-AMP (R01135, EC 6.3.4.4). Catalysed by adenylosuccinate synthase: PKOR_11155.
(2) N6-(1,2-Dicarboxyethyl)-AMP => AMP. N6-(1,2-Dicarboxyethyl)-AMP <=> Fumarate + AMP (R01083, EC 4.3.2.2). Catalysed by adenylosuccinate lyase: PKOR_11245.
(3) AMP => ADP. ATP + AMP <=> 2 ADP (R00127, EC 2.7.4.3). Catalysed by adenylate kinase: PKOR_02315.
(4) ADP => ATP. ATP + NDP <=> ADP + Nucleoside triphosphate (R00331, EC 2.7.4.6). Catalysed by nucleoside-diphosphate kinase: PKOR_07900.

Lipoic acid biosynthesis, plants and bacteria, octanoyl-ACP => dihydrolipoyl-E2/H (module M00881, complete in this genome)
(1) Octanoyl-[acp] => [Lipoyl-carrier protein E2]-N6-octanoyl-L-lysine. Octanoyl-[acp] + Lipoyl-carrier protein E2 <=> [Lipoyl-carrier protein E2]-N6-octanoyl-L-lysine + Acyl-carrier protein (R12427, EC 2.3.1.181). Catalysed by lipoyl(octanoyl) transferase: PKOR_05520.
(2) [Lipoyl-carrier protein E2]-N6-octanoyl-L-lysine => Enzyme N6-(dihydrolipoyl)lysine. [Lipoyl-carrier protein E2]-N6-octanoyl-L-lysine + [Fe-S] cluster scaffold protein carrying a [4Fe-4S]2+ cluster + 2 S-Adenosyl-L-methionine + 2 Reduced [2Fe-2S] ferredoxin + 8 H+ <=> Enzyme N6-(dihydrolipoyl)lysine + [Fe-S] cluster scaffold protein + 2 Hydrogen sulfide + 4 Fe2+ + 2 L-Methionine + 2 5'-Deoxyadenosine + 2 Oxidized [2Fe-2S] ferredoxin (R12423, EC 2.8.1.8). Catalysed by lipoyl synthase: PKOR_07485.
(3) From the substrate of step 1: Octanoyl-[acp] => [Glycine cleavage system H]-N6-octanoyl-L-lysine. Octanoyl-[acp] + Glycine cleavage system H <=> [Glycine cleavage system H]-N6-octanoyl-L-lysine + Acyl-carrier protein (R12428, EC 2.3.1.181). Catalysed by lipoyl(octanoyl) transferase: PKOR_05520.
(4) [Glycine cleavage system H]-N6-octanoyl-L-lysine => Dihydrolipoylprotein. [Glycine cleavage system H]-N6-octanoyl-L-lysine + [Fe-S] cluster scaffold protein carrying a [4Fe-4S]2+ cluster + 2 S-Adenosyl-L-methionine + 2 Reduced [2Fe-2S] ferredoxin + 8 H+ <=> Dihydrolipoylprotein + [Fe-S] cluster scaffold protein + 2 Hydrogen sulfide + 4 Fe2+ + 2 L-Methionine + 2 5'-Deoxyadenosine + 2 Oxidized [2Fe-2S] ferredoxin (R12424, EC 2.8.1.8). Catalysed by lipoyl synthase: PKOR_07485.

Riboflavin biosynthesis, plants and bacteria, GTP => riboflavin/FMN/FAD (module M00125, partly present)
(1) GTP => 2,5-Diamino-6-(5-phospho-D-ribosylamino)pyrimidin-4(3H)-one. GTP + 4 H2O <=> Formate + 2,5-Diamino-6-(5-phospho-D-ribosylamino)pyrimidin-4(3H)-one + 2 Orthophosphate (R00425, EC 3.5.4.25). Catalysed by 3,4-dihydroxy 2-butanone 4-phosphate synthase / GTP cyclohydrolase II: PKOR_00485.
(2) 2,5-Diamino-6-(5-phospho-D-ribosylamino)pyrimidin-4(3H)-one => 5-Amino-6-(5'-phosphoribosylamino)uracil. 2,5-Diamino-6-(5-phospho-D-ribosylamino)pyrimidin-4(3H)-one + H2O <=> 5-Amino-6-(5'-phosphoribosylamino)uracil + Ammonia (R03459, EC 3.5.4.26). Catalysed by diaminohydroxyphosphoribosylaminopyrimidine deaminase / 5-amino-6-(5-phosphoribosylamino)uracil reductase: PKOR_06955.
(3) 5-Amino-6-(5'-phosphoribosylamino)uracil => 5-Amino-6-(5'-phospho-D-ribitylamino)uracil. 5-Amino-6-(5'-phospho-D-ribitylamino)uracil + NADP+ <=> 5-Amino-6-(5'-phosphoribosylamino)uracil + NADPH + H+ (R03458, EC 1.1.1.193). Catalysed by diaminohydroxyphosphoribosylaminopyrimidine deaminase / 5-amino-6-(5-phosphoribosylamino)uracil reductase: PKOR_06955.
(4) 5-Amino-6-(5'-phospho-D-ribitylamino)uracil => 5-Amino-6-(1-D-ribitylamino)uracil. Reaction R07280. No gene is listed for this step.
(5) New starting compound: D-Ribulose 5-phosphate => L-3,4-Dihydroxybutan-2-one 4-phosphate. D-Ribulose 5-phosphate <=> L-3,4-Dihydroxybutan-2-one 4-phosphate + Formate (R07281, EC 4.1.99.12). Catalysed by 3,4-dihydroxy 2-butanone 4-phosphate synthase / GTP cyclohydrolase II: PKOR_00485.
(6) 5-Amino-6-(1-D-ribitylamino)uracil + L-3,4-Dihydroxybutan-2-one 4-phosphate => 6,7-Dimethyl-8-(D-ribityl)lumazine. 5-Amino-6-(1-D-ribitylamino)uracil + L-3,4-Dihydroxybutan-2-one 4-phosphate <=> 6,7-Dimethyl-8-(D-ribityl)lumazine + 2 H2O + Orthophosphate (R04457, EC 2.5.1.78). Catalysed by 6,7-dimethyl-8-ribityllumazine synthase: PKOR_06550.
(7) 6,7-Dimethyl-8-(D-ribityl)lumazine => Riboflavin. 2 6,7-Dimethyl-8-(D-ribityl)lumazine <=> Riboflavin + 5-Amino-6-(1-D-ribitylamino)uracil (R00066, EC 2.5.1.9). Catalysed by riboflavin synthase: PKOR_17975.
(8) Riboflavin => FMN. ATP + Riboflavin <=> ADP + FMN (R00549, EC 2.7.1.26). Catalysed by riboflavin kinase / FMN adenylyltransferase: PKOR_16945.
(9) FMN => FAD. ATP + FMN <=> Diphosphate + FAD (R00161, EC 2.7.7.2). Catalysed by riboflavin kinase / FMN adenylyltransferase: PKOR_16945.

Heme biosynthesis, bacteria, glutamyl-tRNA => coproporphyrin III => heme (module M00926, partly present)
(1) L-Glutamyl-tRNA(Glu) => (S)-4-Amino-5-oxopentanoate. Reaction R04109 (PKOR_06895, PKOR_12015), as in step 2 of module M00121.
(2) (S)-4-Amino-5-oxopentanoate => 5-Aminolevulinate. Reaction R02272 (PKOR_19615), as in step 3 of module M00121.
(3) 5-Aminolevulinate => Porphobilinogen. Reaction R00036 (PKOR_07315), as in step 4 of module M00121.
(4) Porphobilinogen => Hydroxymethylbilane. Reaction R00084 (PKOR_09015), as in step 5 of module M00121.
(5) Hydroxymethylbilane => Uroporphyrinogen III. Reaction R03165 (PKOR_05505), as in step 6 of module M00121.
(6) Uroporphyrinogen III => Coproporphyrinogen III. Reaction R03197 (hemE), as in step 7 of module M00121.
(7) Coproporphyrinogen III => Coproporphyrin III. Coproporphyrinogen III + 3 Oxygen <=> Coproporphyrin III + 3 Hydrogen peroxide (R04178, EC 1.3.3.15). Catalysed by protoporphyrinogen/coproporphyrinogen III oxidase: PKOR_11305.
(8) Coproporphyrin III => Fe-coproporphyrin III. Fe-coproporphyrin III + 2 H+ <=> Coproporphyrin III + Fe2+ (R11329, EC 4.99.1.9). Catalysed by protoporphyrin/coproporphyrin ferrochelatase: PKOR_04430.
(9) Fe-coproporphyrin III => Heme. Reaction R11522. No gene is listed for this step.

Menaquinone biosynthesis, chorismate (+ polyprenyl-PP) => menaquinol (module M00116, partly present)
(1) Chorismate <=> Isochorismate. Reaction R01717. No gene is listed for this step.
(2) Isochorismate => 2-Succinyl-5-enolpyruvyl-6-hydroxy-3-cyclohexene-1-carboxylate. Isochorismate + 2-Oxoglutarate <=> 2-Succinyl-5-enolpyruvyl-6-hydroxy-3-cyclohexene-1-carboxylate + CO2 (R08165, EC 2.2.1.9). Catalysed by 2-succinyl-5-enolpyruvyl-6-hydroxy-3-cyclohexene-1-carboxylate synthase: PKOR_21120.
(3) 2-Succinyl-5-enolpyruvyl-6-hydroxy-3-cyclohexene-1-carboxylate => (1R,6R)-6-Hydroxy-2-succinylcyclohexa-2,4-diene-1-carboxylate. Reaction R08166. No gene is listed for this step.
(4) (1R,6R)-6-Hydroxy-2-succinylcyclohexa-2,4-diene-1-carboxylate => 2-Succinylbenzoate. 2-Succinylbenzoate + H2O <=> (1R,6R)-6-Hydroxy-2-succinylcyclohexa-2,4-diene-1-carboxylate (R04031, EC 4.2.1.113). Catalysed by o-succinylbenzoate synthase: PKOR_17710.
(5) 2-Succinylbenzoate => 2-Succinylbenzoyl-CoA. ATP + 2-Succinylbenzoate + CoA <=> AMP + Diphosphate + 2-Succinylbenzoyl-CoA (R04030, EC 6.2.1.26). Catalysed by o-succinylbenzoate---CoA ligase: PKOR_21140.
(6) 2-Succinylbenzoyl-CoA => 1,4-Dihydroxy-2-naphthoyl-CoA. 2-Succinylbenzoyl-CoA <=> 1,4-Dihydroxy-2-naphthoyl-CoA + H2O (R07263, EC 4.1.3.36). Catalysed by naphthoate synthase: PKOR_22465.
(7) 1,4-Dihydroxy-2-naphthoyl-CoA => 1,4-Dihydroxy-2-naphthoate. 1,4-Dihydroxy-2-naphthoyl-CoA + H2O <=> 1,4-Dihydroxy-2-naphthoate + CoA (R07262, EC 3.1.2.28). Catalysed by 1,4-dihydroxy-2-naphthoyl-CoA hydrolase: PKOR_21110.
(8) 1,4-Dihydroxy-2-naphthoate + all-trans-Polyprenyl diphosphate => Demethylmenaquinol. all-trans-Polyprenyl diphosphate + 1,4-Dihydroxy-2-naphthoate <=> Demethylmenaquinol + Diphosphate + CO2 (R10757, EC 2.5.1.74). Catalysed by 1,4-dihydroxy-2-naphthoate polyprenyltransferase: PKOR_11340.
(9) Demethylmenaquinol => Menaquinol. Demethylmenaquinol + S-Adenosyl-L-methionine <=> Menaquinol + S-Adenosyl-L-homocysteine (R09736, EC 2.1.1.163). Catalysed by demethylmenaquinone methyltransferase / 2-methoxy-6-polyprenyl-1,4-benzoquinol methylase: PKOR_10300.

NAD biosynthesis, tryptophan => quinolinate => NAD (module M00912, partly present)
(1) L-Tryptophan => L-Formylkynurenine. L-Tryptophan + Oxygen <=> L-Formylkynurenine (R00678, EC 1.13.11.11). Catalysed by tryptophan 2,3-dioxygenase: PKOR_18245.
(2) L-Formylkynurenine => L-Kynurenine. Reaction R01959. No gene is listed for this step.
(3) L-Kynurenine => 3-Hydroxy-L-kynurenine. L-Kynurenine + Oxygen + NADPH + H+ <=> 3-Hydroxy-L-kynurenine + NADP+ + H2O (R01960, EC 1.14.13.9). Catalysed by kynurenine 3-monooxygenase: PKOR_07100.
(4) 3-Hydroxy-L-kynurenine => 3-Hydroxyanthranilate. 3-Hydroxy-L-kynurenine + H2O <=> 3-Hydroxyanthranilate + L-Alanine (R02668, EC 3.7.1.3). Catalysed by kynureninase: PKOR_07120.
(5) 3-Hydroxyanthranilate => 2-Amino-3-carboxymuconate semialdehyde. 3-Hydroxyanthranilate + Oxygen <=> 2-Amino-3-carboxymuconate semialdehyde (R02665, EC 1.13.11.6). Catalysed by 3-hydroxyanthranilate 3,4-dioxygenase: PKOR_07075.
(6) 2-Amino-3-carboxymuconate semialdehyde => Quinolinate. Quinolinate + H2O <=> 2-Amino-3-carboxymuconate semialdehyde (R04293). Non-enzymatic.
(7) Quinolinate => Nicotinate D-ribonucleotide. Nicotinate D-ribonucleotide + Diphosphate + CO2 <=> Quinolinate + 5-Phospho-alpha-D-ribose 1-diphosphate (R03348, EC 2.4.2.19). Catalysed by nicotinate-nucleotide pyrophosphorylase (carboxylating): PKOR_06005.
(8) Nicotinate D-ribonucleotide => Deamino-NAD+. ATP + Nicotinate D-ribonucleotide <=> Diphosphate + Deamino-NAD+ (R03005, EC 2.7.7.18). Catalysed by nicotinate-nucleotide adenylyltransferase: PKOR_08355.
(9) Deamino-NAD+ => NAD+. ATP + Deamino-NAD+ + L-Glutamine + H2O <=> AMP + Diphosphate + NAD+ + L-Glutamate (R00257, EC 6.3.5.1). Catalysed by NAD+ synthase (glutamine-hydrolysing): PKOR_10550.

Thiamine biosynthesis, prokaryotes, AIR (+ DXP/tyrosine) => TMP/TPP (module M00127, partly present)
(1) Sulfur-carrier protein => Adenylyl-[sulfur-carrier protein]. Reaction R07459. No gene is listed for this step.
(2) Adenylyl-[sulfur-carrier protein] => Thiocarboxy-[sulfur-carrier protein]. Reaction R07461. No gene is listed for this step.
(3) New starting compound: L-Tyrosine => Iminoglycine. L-Tyrosine + S-Adenosyl-L-methionine + Reduced acceptor <=> Iminoglycine + 4-Cresol + 5'-Deoxyadenosine + L-Methionine + Acceptor (R10246, EC 4.1.99.19). Catalysed by 2-iminoacetate synthase: thiH (PKOR_15605).
(4) 1-Deoxy-D-xylulose 5-phosphate + Iminoglycine + Thiocarboxy-[sulfur-carrier protein] => 2-[(2R,5Z)-2-Carboxy-4-methylthiazol-5(2H)-ylidene]ethyl phosphate. 1-Deoxy-D-xylulose 5-phosphate + Iminoglycine + Thiocarboxy-[sulfur-carrier protein] <=> 2-[(2R,5Z)-2-Carboxy-4-methylthiazol-5(2H)-ylidene]ethyl phosphate + Sulfur-carrier protein + 2 H2O (R10247, EC 2.8.1.10). Catalysed by thiazole synthase: PKOR_15610.
(5) 2-[(2R,5Z)-2-Carboxy-4-methylthiazol-5(2H)-ylidene]ethyl phosphate => 2-(2-Carboxy-4-methylthiazol-5-yl)ethyl phosphate. Reaction R09977. No gene is listed for this step.
(6) New starting compound: Aminoimidazole ribotide => 4-Amino-2-methyl-5-(phosphooxymethyl)pyrimidine. Aminoimidazole ribotide + S-Adenosyl-L-methionine <=> 4-Amino-2-methyl-5-(phosphooxymethyl)pyrimidine + 5'-Deoxyadenosine + L-Methionine + Formate + CO (R03472, EC 4.1.99.17). Catalysed by phosphomethylpyrimidine synthase: PKOR_15630.
(7) 4-Amino-2-methyl-5-(phosphooxymethyl)pyrimidine => 4-Amino-5-hydroxymethyl-2-methylpyrimidine diphosphate. ATP + 4-Amino-2-methyl-5-(phosphooxymethyl)pyrimidine <=> ADP + 4-Amino-5-hydroxymethyl-2-methylpyrimidine diphosphate (R04509, EC 2.7.4.7). Catalysed by hydroxymethylpyrimidine/phosphomethylpyrimidine kinase: PKOR_15620.
(8) 4-Amino-5-hydroxymethyl-2-methylpyrimidine diphosphate + 2-(2-Carboxy-4-methylthiazol-5-yl)ethyl phosphate => Thiamin monophosphate. 4-Amino-5-hydroxymethyl-2-methylpyrimidine diphosphate + 2-(2-Carboxy-4-methylthiazol-5-yl)ethyl phosphate <=> Thiamin monophosphate + Diphosphate + CO2 (R10712, EC 2.5.1.3). Catalysed by thiamine-phosphate pyrophosphorylase: PKOR_15615, PKOR_15625.
(9) Thiamin monophosphate => Thiamin diphosphate. ATP + Thiamin monophosphate <=> ADP + Thiamin diphosphate (R00617, EC 2.7.4.16). Catalysed by thiamine-monophosphate kinase: PKOR_12270.

De novo pyrimidine biosynthesis, glutamine (+ PRPP) => UMP (module M00051, partly present)
(1) L-Glutamine => Carbamoyl phosphate. 2 ATP + L-Glutamine + HCO3- + H2O <=> 2 ADP + Orthophosphate + L-Glutamate + Carbamoyl phosphate (R00575, EC 6.3.5.5). Catalysed by carbamoyl-phosphate synthase large subunit: PKOR_04695; carbamoyl-phosphate synthase small subunit: PKOR_08610.
(2) Carbamoyl phosphate => N-Carbamoyl-L-aspartate. Carbamoyl phosphate + L-Aspartate <=> Orthophosphate + N-Carbamoyl-L-aspartate (R01397, EC 2.1.3.2). Catalysed by aspartate carbamoyltransferase catalytic subunit: PKOR_09610.
(3) N-Carbamoyl-L-aspartate => (S)-Dihydroorotate. (S)-Dihydroorotate + H2O <=> N-Carbamoyl-L-aspartate (R01993, EC 3.5.2.3). Catalysed by dihydroorotase: PKOR_04095, PKOR_11195.
(4) (S)-Dihydroorotate => Orotate. (S)-Dihydroorotate + Quinone <=> Orotate + Hydroquinone (R01868, EC 1.3.5.2). Catalysed by dihydroorotate dehydrogenase: PKOR_10630.
(5) Orotate + 5-Phospho-alpha-D-ribose 1-diphosphate => Orotidine 5'-phosphate. Orotidine 5'-phosphate + Diphosphate <=> Orotate + 5-Phospho-alpha-D-ribose 1-diphosphate (R01870, EC 2.4.2.10). Catalysed by orotate phosphoribosyltransferase: PKOR_17590.
(6) Orotidine 5'-phosphate => UMP. Orotidine 5'-phosphate <=> UMP + CO2 (R00965, EC 4.1.1.23). Catalysed by orotidine-5'-phosphate decarboxylase: PKOR_10650.

Pimeloyl-ACP biosynthesis, BioC-BioH pathway, malonyl-ACP => pimeloyl-ACP (module M00572, partly present)
(1) Malonyl-[acyl-carrier protein] => Malonyl-[acp] methyl ester. Reaction R09543. No gene is listed for this step.
(2) Malonyl-[acp] methyl ester => 3-Ketoglutaryl-[acp] methyl ester. Malonyl-[acp] methyl ester + Malonyl-[acyl-carrier protein] <=> 3-Ketoglutaryl-[acp] methyl ester + CO2 + Acyl-carrier protein (R10115, EC 2.3.1.179). Catalysed by 3-oxoacyl-[acyl-carrier-protein] synthase II: PKOR_10540.
(3) 3-Ketoglutaryl-[acp] methyl ester => 3-Hydroxyglutaryl-[acp] methyl ester. 3-Ketoglutaryl-[acp] methyl ester + NADPH + H+ <=> 3-Hydroxyglutaryl-[acp] methyl ester + NADP+ (R10116, EC 1.1.1.100). Catalysed by 3-oxoacyl-[acyl-carrier protein] reductase: PKOR_07070, PKOR_12490.
(4) 3-Hydroxyglutaryl-[acp] methyl ester => Enoylglutaryl-[acp] methyl ester. Reaction R10117. No gene is listed for this step.
(5) Enoylglutaryl-[acp] methyl ester => Glutaryl-[acp] methyl ester. Enoylglutaryl-[acp] methyl ester + NADPH + H+ <=> Glutaryl-[acp] methyl ester + NADP+ (R10118, EC 1.3.1.10). Catalysed by enoyl-[acyl-carrier protein] reductase I: PKOR_02165.
(6) Glutaryl-[acp] methyl ester => 3-Ketopimeloyl-[acp] methyl ester. Glutaryl-[acp] methyl ester + Malonyl-[acyl-carrier protein] <=> 3-Ketopimeloyl-[acp] methyl ester + CO2 + Acyl-carrier protein (R10119, EC 2.3.1.179). Catalysed by 3-oxoacyl-[acyl-carrier-protein] synthase II: PKOR_10540.
(7) 3-Ketopimeloyl-[acp] methyl ester => 3-Hydroxypimeloyl-[acp] methyl ester. 3-Ketopimeloyl-[acp] methyl ester + NADPH + H+ <=> 3-Hydroxypimeloyl-[acp] methyl ester + NADP+ (R10120, EC 1.1.1.100). Catalysed by 3-oxoacyl-[acyl-carrier protein] reductase: PKOR_07070, PKOR_12490.
(8) 3-Hydroxypimeloyl-[acp] methyl ester => Enoylpimeloyl-[acp] methyl ester. Reaction R10121. No gene is listed for this step.
(9) Enoylpimeloyl-[acp] methyl ester => Pimeloyl-[acyl-carrier protein] methyl ester. Enoylpimeloyl-[acp] methyl ester + NADPH + H+ <=> Pimeloyl-[acyl-carrier protein] methyl ester + NADP+ (R10122, EC 1.3.1.10). Catalysed by enoyl-[acyl-carrier protein] reductase I: PKOR_02165.
(10) Pimeloyl-[acyl-carrier protein] methyl ester => Pimeloyl-[acyl-carrier protein]. Reaction R09725. No gene is listed for this step.

Biotin biosynthesis, pimeloyl-ACP/CoA => biotin (module M00123, partly present)
(1) Pimeloyl-[acyl-carrier protein] => 8-Amino-7-oxononanoate. Pimeloyl-[acyl-carrier protein] + L-Alanine <=> 8-Amino-7-oxononanoate + Acyl-carrier protein + CO2 (R10124, EC 2.3.1.47). Catalysed by 8-amino-7-oxononanoate synthase: PKOR_12770, PKOR_20980.
(2) New starting compound: Pimeloyl-CoA => 8-Amino-7-oxononanoate. Pimeloyl-CoA + L-Alanine <=> 8-Amino-7-oxononanoate + CoA + CO2 (R03210, EC 2.3.1.47). Catalysed by 8-amino-7-oxononanoate synthase: PKOR_12770, PKOR_20980.
(3) 8-Amino-7-oxononanoate => 7,8-Diaminononanoate. Reaction R03231. No gene is listed for this step.
(4) 7,8-Diaminononanoate => Dethiobiotin. ATP + 7,8-Diaminononanoate + CO2 <=> ADP + Orthophosphate + Dethiobiotin (R03182, EC 6.3.3.3). Catalysed by dethiobiotin synthetase: PKOR_12765.
(5) Dethiobiotin => Biotin. Dethiobiotin + Sulfur donor + 2 S-Adenosyl-L-methionine + 2 e- + 2 H+ <=> Biotin + 2 L-Methionine + 2 5'-Deoxyadenosine (R01078, EC 2.8.1.6). Catalysed by biotin synthase: PKOR_12775.

Molybdenum cofactor biosynthesis, GTP => molybdenum cofactor (module M00880, partly present)
(1) GTP => (8S)-3',8-Cyclo-7,8-dihydroguanosine 5'-triphosphate. GTP + S-Adenosyl-L-methionine + Reduced acceptor <=> (8S)-3',8-Cyclo-7,8-dihydroguanosine 5'-triphosphate + 5'-Deoxyadenosine + L-Methionine + Acceptor (R09394, EC 4.1.99.22). Catalysed by GTP 3',8-cyclase: PKOR_15310.
(2) (8S)-3',8-Cyclo-7,8-dihydroguanosine 5'-triphosphate => Precursor Z. (8S)-3',8-Cyclo-7,8-dihydroguanosine 5'-triphosphate + H2O <=> Precursor Z + Diphosphate (R11372, EC 4.6.1.17). Catalysed by cyclic pyranopterin monophosphate synthase: PKOR_15320.
(3) Precursor Z => Molybdopterin. Precursor Z + 2 Thiocarboxy-[sulfur-carrier protein] <=> Molybdopterin + 2 Sulfur-carrier protein (R09395, EC 2.8.1.12). Catalysed by molybdopterin synthase catalytic subunit: PKOR_15335.
(4) Molybdopterin => Adenylated molybdopterin. Reaction R09726. No gene is listed for this step.
(5) Adenylated molybdopterin => Molybdoenzyme molybdenum cofactor. Adenylated molybdopterin + Molybdate <=> Molybdoenzyme molybdenum cofactor + AMP + H2O (R09735, EC 2.10.1.1). Catalysed by molybdopterin molybdotransferase: PKOR_15315.

C1-unit interconversion, prokaryotes (module M00140, partly present)
(1) Tetrahydrofolate => 5,10-Methylenetetrahydrofolate. 5,10-Methylenetetrahydrofolate + Glycine + H2O <=> Tetrahydrofolate + L-Serine (R00945, EC 2.1.2.1). Catalysed by glycine hydroxymethyltransferase: glyA (PKOR_06115).
(2) 5,10-Methylenetetrahydrofolate <=> 5,10-Methenyltetrahydrofolate. 5,10-Methylenetetrahydrofolate + NADP+ <=> 5,10-Methenyltetrahydrofolate + NADPH (R01220, EC 1.5.1.5). Catalysed by methylenetetrahydrofolate dehydrogenase (NADP+) / methenyltetrahydrofolate cyclohydrolase: PKOR_17575.
(3) 5,10-Methenyltetrahydrofolate <=> 10-Formyltetrahydrofolate. 5,10-Methenyltetrahydrofolate + H2O <=> 10-Formyltetrahydrofolate + H+ (R01655, EC 3.5.4.9). Catalysed by methylenetetrahydrofolate dehydrogenase (NADP+) / methenyltetrahydrofolate cyclohydrolase: PKOR_17575.
(4) 10-Formyltetrahydrofolate => Tetrahydrofolate. Reaction R00943. No gene is listed for this step.

Further reactions
- Uroporphyrinogen III => Precorrin 2. 2 S-Adenosyl-L-methionine + Uroporphyrinogen III <=> 2 S-Adenosyl-L-homocysteine + Precorrin 2 (R03194, EC 2.1.1.107). Catalysed by uroporphyrin-III C-methyltransferase: PKOR_12900.
- 2-Methoxy-6-all-trans-polyprenyl-1,4-benzoquinol => 5-Methoxy-2-methyl-3-(all-trans-polyprenyl)benzene-1,4-diol. S-Adenosyl-L-methionine + 2-Methoxy-6-all-trans-polyprenyl-1,4-benzoquinol <=> S-Adenosyl-L-homocysteine + 5-Methoxy-2-methyl-3-(all-trans-polyprenyl)benzene-1,4-diol (R09737, EC 2.1.1.201). Catalysed by demethylmenaquinone methyltransferase / 2-methoxy-6-polyprenyl-1,4-benzoquinol methylase: PKOR_10300.
- Cob(II)yrinate a,c diamide => Adenosyl cobyrinate a,c diamide. 2 ATP + 2 Cob(II)yrinate a,c diamide + [Reduced NADPH---hemoprotein reductase] <=> 2 Triphosphate + 2 Adenosyl cobyrinate a,c diamide + [Oxidized NADPH---hemoprotein reductase] (R12184, EC 2.5.1.17). Catalysed by cob(I)alamin adenosyltransferase: PKOR_10020.
- Glycine => Iminoglycine. Glycine + Oxygen <=> Iminoglycine + Hydrogen peroxide (R07463, EC 1.4.3.19). Catalysed by glycine oxidase: PKOR_03980.
- D-Fructose 6-phosphate => D-Mannose 6-phosphate. D-Mannose 6-phosphate <=> D-Fructose 6-phosphate (R00772, EC 5.3.1.8). Catalysed by mannose-6-phosphate isomerase: PKOR_22830.
- UDP-glucose => UDP-glucuronate. UDP-glucose + H2O + 2 NAD+ <=> UDP-glucuronate + 2 NADH + 2 H+ (R00286, EC 1.1.1.22). Catalysed by UDPglucose 6-dehydrogenase: PKOR_00740, PKOR_02350.
- 2-Oxo-3-hydroxy-4-phosphobutanoate <=> O-Phospho-4-hydroxy-L-threonine. O-Phospho-4-hydroxy-L-threonine + 2-Oxoglutarate <=> 2-Oxo-3-hydroxy-4-phosphobutanoate + L-Glutamate (R05085, EC 2.6.1.52). Catalysed by phosphoserine aminotransferase: PKOR_02260.
- 3-Amino-2-oxopropyl phosphate => Pyridoxine phosphate. 3-Amino-2-oxopropyl phosphate + 1-Deoxy-D-xylulose 5-phosphate <=> Pyridoxine phosphate + Orthophosphate + 2 H2O (R05838, EC 2.6.99.2). Catalysed by pyridoxine 5-phosphate synthase: PKOR_04565.
- Pyridoxine phosphate => Pyridoxal phosphate. Pyridoxine phosphate + Oxygen <=> Hydrogen peroxide + Pyridoxal phosphate (R00278, EC 1.4.3.5). Catalysed by pyridoxamine 5'-phosphate oxidase: PKOR_18185.
- Thiamin monophosphate => Thiamine. Thiamin monophosphate + H2O <=> Thiamine + Orthophosphate (R02135, EC 3.1.3.1). Catalysed by alkaline phosphatase: PKOR_11810.
- Phosphoenolpyruvate => (2R)-O-Phospho-3-sulfolactate. (2R)-O-Phospho-3-sulfolactate <=> Sulfite + Phosphoenolpyruvate (R07476, EC 4.4.1.19). Catalysed by phosphosulfolactate synthase: PKOR_08170.
- (2R)-O-Phospho-3-sulfolactate => (2R)-3-Sulfolactate. (2R)-O-Phospho-3-sulfolactate + H2O <=> (2R)-3-Sulfolactate + Orthophosphate (R05789, EC 3.1.3.71). Catalysed by 2-phosphosulfolactate phosphatase: PKOR_10085.
- 3-Aminopropanal => beta-Alanine. 3-Aminopropanal + NAD+ + H2O <=> beta-Alanine + NADH + H+ (R00904, EC 1.2.1.3). Catalysed by aldehyde dehydrogenase (NAD+): PKOR_21585.
- 8-Amino-7-(carboxyamino)nonanoate => Dethiobiotin. 8-Amino-7-(carboxyamino)nonanoate + ATP <=> Dethiobiotin + ADP + Orthophosphate (R12934, EC 6.3.3.3). Catalysed by dethiobiotin synthetase: PKOR_12765.
- gamma-L-Glutamyl-L-cysteine => Glutathione. ATP + gamma-L-Glutamyl-L-cysteine + Glycine <=> ADP + Orthophosphate + Glutathione (R00497, EC 6.3.2.3). Catalysed by glutathione synthase: PKOR_06470.
- Chorismate => 4-Amino-4-deoxychorismate. Chorismate + L-Glutamine <=> 4-Amino-4-deoxychorismate + L-Glutamate (R01716, EC 2.6.1.85). Catalysed by para-aminobenzoate synthetase component I: PKOR_18740.
- Phylloquinone => Phylloquinol. Phylloquinone + NADH + H+ <=> Phylloquinol + NAD+ (R03816, EC 1.6.5.2). Catalysed by NAD(P)H dehydrogenase (quinone): PKOR_20525; NAD(P)H dehydrogenase (quinone): PKOR_11730.
- Heme => Heme O. Heme + H2O + trans,trans-Farnesyl diphosphate <=> Heme O + Diphosphate (R07411, EC 2.5.1.141). Catalysed by heme o synthase: PKOR_11030.
- Heme O => Heme A. Heme O + H2O + 2 Acceptor <=> Heme A + 2 Reduced acceptor (R07412, EC 1.17.99.9). Catalysed by heme a synthase: PKOR_11025.
- GTP => 7,8-Dihydroneopterin 3'-triphosphate. GTP + H2O <=> 7,8-Dihydroneopterin 3'-triphosphate + Formate (R00424, EC 3.5.4.16). Catalysed by GTP cyclohydrolase IA: PKOR_09700.
- 7,8-Dihydroneopterin 3'-triphosphate => 6-Pyruvoyltetrahydropterin. 7,8-Dihydroneopterin 3'-triphosphate <=> 6-Pyruvoyltetrahydropterin + Triphosphate (R04286, EC 4.2.3.12). Catalysed by 6-pyruvoyltetrahydropterin/6-carboxytetrahydropterin synthase: PKOR_09705, PKOR_11110.
- 4-Methyl-5-(2-phosphooxyethyl)thiazole + 4-Amino-5-hydroxymethyl-2-methylpyrimidine diphosphate => Thiamin monophosphate. 4-Amino-5-hydroxymethyl-2-methylpyrimidine diphosphate + 4-Methyl-5-(2-phosphooxyethyl)thiazole <=> Diphosphate + Thiamin monophosphate (R03223, EC 2.5.1.3). Catalysed by thiamine-phosphate pyrophosphorylase: PKOR_15615, PKOR_15625.
- Menaquinone => Menaquinol. Menaquinone + H+ + NADH <=> Menaquinol + NAD+ (R02964, EC 1.6.5.2). Catalysed by NAD(P)H dehydrogenase (quinone): PKOR_20525; NAD(P)H dehydrogenase (quinone): PKOR_11730.
- NAD+ => NADP+. ATP + NAD+ <=> ADP + NADP+ (R00104, EC 2.7.1.23). Catalysed by NAD+ kinase: ppnK (PKOR_04530).
- Dihydrofolate <=> Folate. Dihydrofolate + NAD+ <=> Folate + NADH + H+ (R02235, EC 1.5.1.3). Catalysed by dihydrofolate reductase: PKOR_22220.
- Folate => Tetrahydrofolate. Tetrahydrofolate + 2 NAD+ <=> Folate + 2 NADH + 2 H+ (R00937, EC 1.5.1.3). Catalysed by dihydrofolate reductase: PKOR_22220.
- Tetrahydrofolate <=> THF-L-glutamate. ATP + Tetrahydrofolate + L-Glutamate <=> ADP + Orthophosphate + THF-L-glutamate (R00942, EC 6.3.2.17). Catalysed by dihydrofolate synthase / folylpolyglutamate synthase: PKOR_19090.
- Folate => Tetrahydrofolate. Tetrahydrofolate + 2 NADP+ <=> Folate + 2 NADPH + 2 H+ (R00940, EC 1.5.1.3). Catalysed by dihydrofolate reductase: PKOR_22220.
- Dihydrofolate <=> Folate. Dihydrofolate + NADP+ <=> Folate + NADPH + H+ (R02236, EC 1.5.1.3). Catalysed by dihydrofolate reductase: PKOR_22220.
- UDP-glucuronate <=> UDP-D-galacturonate (R01385, EC 5.1.3.6). Catalysed by UDP-glucuronate 4-epimerase: PKOR_01080, PKOR_16585.
- 4-Amino-5-hydroxymethyl-2-methylpyrimidine => 4-Amino-2-methyl-5-(phosphooxymethyl)pyrimidine. ATP + 4-Amino-5-hydroxymethyl-2-methylpyrimidine <=> ADP + 4-Amino-2-methyl-5-(phosphooxymethyl)pyrimidine (R03471, EC 2.7.1.49). Catalysed by hydroxymethylpyrimidine/phosphomethylpyrimidine kinase: PKOR_15620.
- Enzyme N6-(dihydrolipoyl)lysine <=> Enzyme N6-(lipoyl)lysine. Enzyme N6-(dihydrolipoyl)lysine + NAD+ <=> Enzyme N6-(lipoyl)lysine + NADH + H+ (R07618, EC 1.8.1.4). Catalysed by dihydrolipoyl dehydrogenase: PKOR_07600, PKOR_12505, PKOR_22555.
- L-Methionine => S-Adenosyl-L-methionine. Orthophosphate + Diphosphate + S-Adenosyl-L-methionine <=> ATP + L-Methionine + H2O (R00177, EC 2.5.1.6). Catalysed by S-adenosylmethionine synthetase: PKOR_08125.
- Nicotinamide => Nicotinate. Nicotinamide + H2O <=> Nicotinate + Ammonia (R01268, EC 3.5.1.19). Catalysed by nicotinamidase/pyrazinamidase: PKOR_11355.
- Nicotinate => Nicotinate D-ribonucleotide. Nicotinate D-ribonucleotide + Diphosphate + ADP + Orthophosphate <=> Nicotinate + 5-Phospho-alpha-D-ribose 1-diphosphate + ATP + H2O + H+ (R01724, EC 6.3.4.21). Catalysed by nicotinate phosphoribosyltransferase: PKOR_12695.
- Cob(I)alamin => Cobamide coenzyme. ATP + Cob(I)alamin <=> Triphosphate + Cobamide coenzyme (R01492, EC 2.5.1.17). Catalysed by cob(I)alamin adenosyltransferase: PKOR_10020.
- 3-(4-Hydroxyphenyl)pyruvate => Homogentisate. 3-(4-Hydroxyphenyl)pyruvate + Oxygen <=> Homogentisate + CO2 (R02521, EC 1.13.11.27). Catalysed by 4-hydroxyphenylpyruvate dioxygenase: PKOR_21695.
- L-Cysteine => [Enzyme]-S-sulfanylcysteine. [Enzyme]-cysteine + L-Cysteine <=> [Enzyme]-S-sulfanylcysteine + L-Alanine (R07460, EC 2.8.1.7). Catalysed by cysteine desulfurase: PKOR_04440, PKOR_22265.
- 7,8-Dihydrobiopterin => Tetrahydrobiopterin. Tetrahydrobiopterin + NADP+ <=> 7,8-Dihydrobiopterin + NADPH + H+ (R11765, EC 1.5.1.3). Catalysed by dihydrofolate reductase: PKOR_22220.
- THF-polyglutamate <=> THF-polyglutamate. ATP + THF-polyglutamate(n) + L-Glutamate <=> ADP + Orthophosphate + THF-polyglutamate(n+1) (R04241, EC 6.3.2.17). Catalysed by dihydrofolate synthase / folylpolyglutamate synthase: PKOR_19090.

Modules complete in this genome
- Tetrahydrofolate biosynthesis, GTP => THF (M00126)
- Adenine ribonucleotide biosynthesis, IMP => ADP,ATP (M00049)
- Pyrimidine ribonucleotide biosynthesis, UMP => UDP/UTP,CDP/CTP (M00052)
- Pantothenate biosynthesis, valine/L-aspartate => pantothenate (M00119)
- Coenzyme A biosynthesis, pantothenate => CoA (M00120)
- Heme biosynthesis, plants and bacteria, glutamate => heme (M00121)
- Lipoic acid biosynthesis, plants and bacteria, octanoyl-ACP => dihydrolipoyl-E2/H (M00881)
